One subsystem of Thermotoga maritima MSB8 (ModelSEED/ProjectNotebooks), a genome-scale metabolic model of Thermotoga maritima MSB8: 18 reactions and 19 genes.
The model file names no subsystems; reactions are grouped by the subsystem or pathway that their identifiers have in BiGG, VMH, KEGG or MetaCyc, so a group may be only a fragment of its pathway.

reaction | equation | compartment | EC | gene rule | PMID
ATP:L-aspartate 4-phosphotransferase | ATP + H+ + L-Aspartate <-> ADP + 4-Phospho-L-aspartate | cytosol | 2.7.2.4 | peg_541 or peg_1502 | -
L-Aspartate-4-semialdehyde:NADP+ oxidoreductase (phosphorylating) | 4-Phospho-L-aspartate + NADPH -> Phosphate + L-Aspartate4-semialdehyde + NADP | cytosol | 1.2.1.11 | peg_1507 | -
L-Homoserine:NAD+ oxidoreductase | L-Homoserine + NAD <-> L-Aspartate4-semialdehyde + H+ + NADH | cytosol | 1.1.1.3 | peg_541 | -
L-Homoserine:NADP+ oxidoreductase | L-Homoserine + NADP <-> L-Aspartate4-semialdehyde + H+ + NADPH | cytosol | 1.1.1.3 | peg_541 | -
D-Glycerate:NADP+ 2-oxidoreductase | NAD + Glycerate <-> H+ + NADH + Hydroxypyruvate | cytosol | 1.1.1.26, 1.1.1.29, 1.1.1.81 | peg_1386 | -
D-Glycerate:NADP+ 2-oxidoreductase | NADP + Glycerate <-> H+ + NADPH + Hydroxypyruvate | cytosol | 1.1.1.79, 1.1.1.81 | peg_1386 | -
ATP:L-homoserine O-phosphotransferase | ATP + L-Homoserine <-> ADP + O-Phospho-L-homoserine | cytosol | 2.7.1.39 | peg_539 | -
O-Phospho-L-homoserine phospho-lyase (adding water) | H2O + O-Phospho-L-homoserine -> L-Threonine + Phosphate + H+ | cytosol | 4.2.3.1, 4.2.99.2 | peg_540 | -
L-threonine ammonia-lyase | L-Threonine -> 2-Oxobutyrate + NH3 | cytosol | 4.3.1.19 | peg_351 | -
L-Threonine acetaldehyde-lyase | L-Threonine <-> Acetaldehyde + Glycine | cytosol | 4.1.2.5 | peg_1726 | -
glycine:lipoylprotein oxidoreductase (decarboxylating and | H+ + Glycine + Lipoylprotein -> CO2 + S-Aminomethyldihydrolipoylprotein | cytosol | 1.4.4.2 | peg_212 and peg_213 | -
S-aminomethyldihydrolipoylprotein:(6S)-tetrahydrofolate | Tetrahydrofolate + S-Aminomethyldihydrolipoylprotein -> 5-10-Methylenetetrahydrofolate + Dihydrolipolprotein + NH3 | cytosol | 2.1.2.10 | peg_210 and peg_211 | -
5,10-Methylenetetrahydrofolate:glycine hydroxymethyltransferase | H2O + 5-10-Methylenetetrahydrofolate + Glycine <-> L-Serine + Tetrahydrofolate | cytosol | 2.1.2.1 | peg_713 | -
L-Serine hydro-lyase (adding indoleglycerol-phosphate) | Indoleglycerol phosphate + L-Serine <-> H2O + L-Tryptophan + Glyceraldehyde3-phosphate | cytosol | 4.2.1.20 | peg_136 and peg_137 | -
dihydrolipoylprotein:NAD+ oxidoreductase | Dihydrolipolprotein + NAD <-> H+ + NADH + Lipoylprotein | cytosol | 1.8.1.4 | peg_375 or peg_211 or peg_212 or peg_213 | -
L-Threonine:NAD+ oxidoreductase | L-Threonine + NAD <-> H+ + L-2-Amino-acetoacetate + NADH | cytosol | 1.1.1.103 | peg_406 | -
ATP:(R)-glycerate 3-phosphotransferase | ATP + Glycerate <-> ADP + 3-Phosphoglycerate | cytosol | 2.7.1.31 | peg_1569 | -
3-Phospho-D-glycerate:NAD+ 2-oxidoreductase | 3-Phosphoglycerate + NAD <-> H+ + 3-Phosphonooxypyruvate + NADH | cytosol | 1.1.1.95 | peg_322 | -

Subsystem: Glycine, serine and threonine metabolism